Tryptophan metabolism in Cutibacterium acnes HL096PA1
Subsystem of 1134454.3 (emmamglass/PATHGENN), a genome-scale metabolic model of Cutibacterium acnes HL096PA1. It holds 13 reactions and 11 genes.
The model file names no subsystems; reactions are grouped by the subsystem or pathway that their identifiers have in BiGG, VMH, KEGG or MetaCyc, so a group may be only a fragment of its pathway.
Identifiers like vpe:Varpa_1674 are KEGG genes, often of other species, which seem to stand in for this genome's matching genes.

1. Arylformamidase, EC 3.5.1.9
   N-Formylkynurenine + H2O <=> Formate + L-Kynurenine + H+  (cytosol)
   Genes: vpe:Varpa_1674

2. Aryl-formylamine amidohydrolase, EC 3.5.1.9
   5-Hydroxy-N-formylkynurenine + H2O <=> 5-Hydroxykynurenine + Formate + H+  (cytosol)
   Genes: vpe:Varpa_1674

3. N-Formylanthranilate amidohydrolase, EC 3.5.1.9
   Formylanthranilate + H2O <=> Anthranilate + Formate + H+  (cytosol)
   Genes: vpe:Varpa_1674

4. Indole Acetamide Hydrolase, EC 3.5.1.4
   Indole-3-acetamide + H2O => Indoleacetate + NH3  (cytosol)
   Genes: vei:Veis_0353 or bsed:DN745_04490 or pac:PPA2054 or pak:HMPREF0675_5120 or lagg:B0E33_10030

5. Indole-3-acetaldehyde:NAD+ oxidoreductase, EC 1.2.1.3
   H2O + NAD + Indoleacetaldehyde <=> NADH + 2 H+ + Indoleacetate  (cytosol)
   Genes: sld:T261_0279

6. Tryptamine:Oxygen Oxidoreductase(Deaminating), EC 1.4.3.22, 1.4.3.4, 1.4.3.6
   Tryptamine + H2O + O2 => Indoleacetaldehyde + NH3 + H2O2  (cytosol)
   Genes: pak:HMPREF0675_3297

7. Serotonin Oxidase, EC 1.4.3.4
   Serotonin + H2O + O2 => 5-Hydroxyindoleacetaldehyde + NH3 + H2O2  (cytosol)
   Genes: pak:HMPREF0675_3297

8. 5-Hydroxyindoleacetaldehyde:NAD+ oxidoreductase, EC 1.2.1.3
   H2O + NAD + 5-Hydroxyindoleacetaldehyde <=> 5-Hydroxyindoleacetate + NADH + 2 H+  (cytosol)
   Genes: sld:T261_0279

9. 3-Hydroxykynurenamine:Oxygen Oxidoreductase(Deaminating)(Flavin-Containing), EC 1.4.3.4
   3-Hydroxykynurenamine + O2 => Quinoline-4,8-diol + NH3 + H2O2  (cytosol)
   Genes: pak:HMPREF0675_3297

10. 5-Hydroxykynurenamine:Oxygen Oxidoreductase(Deaminating)(Flavin-Containing), EC 1.4.3.4
   5-Hydroxykynurenamine + O2 => Quinoline-4,6-diol + NH3 + H2O2  (cytosol)
   Genes: pak:HMPREF0675_3297

11. 2-Oxoadipate Dehydrogenase Complex, EC 1.2.4.2, 1.8.1.4, 2.3.1.61
   2-Oxoadipate + NAD + CoA <=> Glutaryl-CoA + NADH + CO2  (cytosol)
   Genes: pac:PPA1261

12. Hydorogen-peroxide:hydrogen-peroxide oxidoreductase, EC 1.11.1.21, 1.11.1.6
   2 3-Hydroxyanthranilate + 4 O2 => 2 O2- + Cinnavalininate + 2 H2O2 + 2 H+  (cytosol)
   Genes: pach:PAGK_0097

13. L-Tryptophan Indole-Lyase (Deaminating; Pyruvate-Forming), EC 4.1.99.1
   L-Tryptophan + H2O <=> indol + NH3 + Pyruvate  (cytosol)
   Genes: pac:PPA1068

Genes: vpe:Varpa_1674, vei:Veis_0353, bsed:DN745_04490, pac:PPA2054, pak:HMPREF0675_5120, lagg:B0E33_10030, pak:HMPREF0675_3297, pac:PPA1261, pach:PAGK_0097, sld:T261_0279, pac:PPA1068